# Biosynthesis of secondary metabolites - Halobacterium hubeiense (part 2 of 2)
KEGG pathway hhb01110
Organism: Halobacterium hubeiense (Prokaryotes > Archaea > Methanobacteriota > Halobacterium)
The steps and any description are KEGG's general ones. This genome's genes are matched to them by orthology.

Further reactions
D-Mannose 6-phosphate <=> D-Mannose 1-phosphate (R01818, EC 5.4.2.8). Catalysed by phosphomannomutase / phosphoglucomutase: pmm1 (Hhub_3489).
D-Mannose 1-phosphate <=> GDP-mannose. GTP + D-Mannose 1-phosphate <=> Diphosphate + GDP-mannose (R00885, EC 2.7.7.13). Catalysed by mannose-1-phosphate guanylyltransferase: manC (Hhub_3447).
Indoleglycerol phosphate <=> Indole. Indoleglycerol phosphate <=> Indole + D-Glyceraldehyde 3-phosphate (R02340, EC 4.2.1.20). Catalysed by tryptophan synthase alpha chain: trpA; tryptophan synthase beta chain: trpB.
L-Methionine <=> S-Adenosyl-L-methionine. Orthophosphate + Diphosphate + S-Adenosyl-L-methionine <=> ATP + L-Methionine + H2O (R00177, EC 2.5.1.6). Catalysed by S-adenosylmethionine synthetase: mat (Hhub_2620).
D-Glucose 1-phosphate <=> dTDP-glucose. dTTP + D-Glucose 1-phosphate <=> Diphosphate + dTDP-glucose (R02328, EC 2.7.7.24). Catalysed by glucose-1-phosphate thymidylyltransferase: graD1 (Hhub_1614).
L-Arogenate <=> L-Phenylalanine. L-Arogenate <=> L-Phenylalanine + H2O + CO2 (R00691, EC 4.2.1.51). Catalysed by prephenate dehydratase: pheA.
O-Acetyl-L-serine + Hydrogen sulfide <=> L-Cysteine. O-Acetyl-L-serine + Hydrogen sulfide <=> L-Cysteine + Acetate (R00897, EC 2.5.1.47). Catalysed by cysteine synthase: cysK (Hhub_2492), cysK3 (Hhub_3689).
trans,trans-Farnesyl diphosphate <=> di-trans,poly-cis-Undecaprenyl diphosphate. trans,trans-Farnesyl diphosphate + 8 Isopentenyl diphosphate <=> di-trans,poly-cis-Undecaprenyl diphosphate + 8 Diphosphate (R06447, EC 2.5.1.31). Catalysed by undecaprenyl diphosphate synthase: uppS2 (Hhub_3074).
Acetyl-CoA <=> Malonyl-CoA. ATP + Acetyl-CoA + HCO3- <=> ADP + Orthophosphate + Malonyl-CoA (R00742, EC 6.4.1.2). Catalysed by acetyl-CoA/propionyl-CoA/long-chain acyl-CoA carboxylase, biotin carboxylase, biotin carboxyl carrier protein: pccA (Hhub_2879); acetyl-CoA/propionyl-CoA carboxylase carboxyl transferase subunit: pccB1 (Hhub_2881); acetyl-CoA/propionyl-CoA carboxylase, PccX subunit: Hhub_2880.
Acetaldehyde <=> Acetate. Acetaldehyde + NAD+ + H2O <=> Acetate + NADH + H+ (R00710, EC 1.2.1.3). Catalysed by aldehyde dehydrogenase (NAD+): Hhub_1857, Hhub_2424, Hhub_2980.
Acetate <=> Acetyl-CoA. ATP + Acetate + CoA <=> AMP + Diphosphate + Acetyl-CoA (R00235, EC 6.2.1.1). Catalysed by acetyl-CoA synthetase: acs1 (Hhub_1518), acs2 (Hhub_2456), acs8 (Hhub_2458), acs6 (Hhub_4035).
Propanoyl-CoA + Acetyl-CoA <=> 2-Methylacetoacetyl-CoA. Propanoyl-CoA + Acetyl-CoA <=> CoA + 2-Methylacetoacetyl-CoA (R00927, EC 2.3.1.16). Catalysed by acetyl-CoA acyltransferase: acaB2.
cis-beta-D-Glucosyl-2-hydroxycinnamate <=> cis-2-Hydroxycinnamate. cis-beta-D-Glucosyl-2-hydroxycinnamate + H2O <=> cis-2-Hydroxycinnamate + D-Glucose (R04998, EC 3.2.1.21). Catalysed by beta-glucosidase: Hhub_1804, Hhub_2373.
Malonyl-CoA <=> Dodecanoyl-[acyl-carrier protein]. Malonyl-CoA + Acetyl-CoA <=> Dodecanoyl-[acyl-carrier protein] (R11671). Catalysed by 3-oxoacyl-[acyl-carrier protein] reductase: Hhub_1283, Hhub_2449.
4-Hydroxybenzoyl-CoA <=> 4-Hydroxybenzoate. 4-Hydroxybenzoyl-CoA + H2O <=> 4-Hydroxybenzoate + CoA (R01301, EC 3.1.2.23). Catalysed by 4-hydroxybenzoyl-CoA thioesterase: Hhub_2436.
L-Aspartate <=> Oxaloacetate. L-Aspartate + 2-Oxoglutarate <=> Oxaloacetate + L-Glutamate (R00355, EC 2.6.1.1). Catalysed by aspartate aminotransferase: aspC3, aspC2, aspC6.
Oxaloacetate <=> Phosphoenolpyruvate. ATP + Oxaloacetate <=> ADP + Phosphoenolpyruvate + CO2 (R00341, EC 4.1.1.49). Catalysed by phosphoenolpyruvate carboxykinase (ATP): Hhub_4027.
Glycerone phosphate <=> sn-Glycerol 1-phosphate. sn-Glycerol 1-phosphate + NAD+ <=> Glycerone phosphate + NADH + H+ (R05679, EC 1.1.1.261). Catalysed by glycerol-1-phosphate dehydrogenase [NAD(P)+]: gldA (Hhub_1571).
sn-Glycerol 1-phosphate <=> 3-(O-Geranylgeranyl)-sn-glycerol 1-phosphate. Geranylgeranyl diphosphate + sn-Glycerol 1-phosphate <=> Diphosphate + 3-(O-Geranylgeranyl)-sn-glycerol 1-phosphate (R04158, EC 2.5.1.41). Catalysed by phosphoglycerol geranylgeranyltransferase: pcrB (Hhub_1410).
3-(O-Geranylgeranyl)-sn-glycerol 1-phosphate <=> 2,3-Bis-(O-geranylgeranyl)-sn-glycerol 1-phosphate. Geranylgeranyl diphosphate + 3-(O-Geranylgeranyl)-sn-glycerol 1-phosphate <=> Diphosphate + 2,3-Bis-(O-geranylgeranyl)-sn-glycerol 1-phosphate (R04520, EC 2.5.1.42). Catalysed by geranylgeranylglycerol-phosphate geranylgeranyltransferase: Hhub_1691.
2,3-Bis-(O-geranylgeranyl)-sn-glycerol 1-phosphate <=> CDP-2,3-bis-(O-geranylgeranyl)-sn-glycerol. CTP + 2,3-Bis-(O-geranylgeranyl)-sn-glycerol 1-phosphate <=> Diphosphate + CDP-2,3-bis-(O-geranylgeranyl)-sn-glycerol (R08966, EC 2.7.7.67). Catalysed by CDP-2,3-bis-(O-geranylgeranyl)-sn-glycerol synthase: Hhub_3406.
CDP-2,3-bis-(O-geranylgeranyl)-sn-glycerol <=> 2,3-Bis-(O-geranylgeranyl)-sn-glycero-1-phospho-L-serine. CDP-2,3-bis-(O-geranylgeranyl)-sn-glycerol + L-Serine <=> CMP + 2,3-Bis-(O-geranylgeranyl)-sn-glycero-1-phospho-L-serine (R10255, EC 2.7.8.38). Catalysed by archaetidylserine synthase: pgsA1 (Hhub_1848).
2,3-Bis-(O-geranylgeranyl)-sn-glycerol 1-phosphate <=> 2,3-Bis-(O-phytanyl)-sn-glycerol 1-phosphate. 2,3-Bis-(O-phytanyl)-sn-glycerol 1-phosphate + 8 NAD+ <=> 2,3-Bis-(O-geranylgeranyl)-sn-glycerol 1-phosphate + 8 NADH + 8 H+ (R10325, EC 1.3.1.101). Catalysed by digeranylgeranylglycerophospholipid reductase: Hhub_1531, Hhub_1610.
2,3-Bis-(O-geranylgeranyl)-sn-glycerol 1-phosphate <=> 2,3-Bis-(O-phytanyl)-sn-glycerol 1-phosphate. 2,3-Bis-(O-phytanyl)-sn-glycerol 1-phosphate + 8 NADP+ <=> 2,3-Bis-(O-geranylgeranyl)-sn-glycerol 1-phosphate + 8 NADPH + 8 H+ (R10326, EC 1.3.1.101). Catalysed by digeranylgeranylglycerophospholipid reductase: Hhub_1531, Hhub_1610.
2,3-Bis-(O-geranylgeranyl)-sn-glycerol 1-phosphate <=> 2,3-Bis-(O-phytanyl)-sn-glycerol 1-phosphate. 2,3-Bis-(O-phytanyl)-sn-glycerol 1-phosphate + Acceptor <=> 2,3-Bis-(O-geranylgeranyl)-sn-glycerol 1-phosphate + Reduced acceptor (R10331, EC 1.3.7.11). Catalysed by digeranylgeranylglycerophospholipid reductase: Hhub_1531, Hhub_1610.
Glycerone phosphate <=> sn-Glycerol 1-phosphate. sn-Glycerol 1-phosphate + NADP+ <=> Glycerone phosphate + NADPH + H+ (R05680, EC 1.1.1.261). Catalysed by glycerol-1-phosphate dehydrogenase [NAD(P)+]: gldA.
Pyruvate <=> Phosphoenolpyruvate. ATP + Pyruvate + H2O <=> AMP + Phosphoenolpyruvate + Orthophosphate (R00199, EC 2.7.9.2). Catalysed by pyruvate, water dikinase: ppsA (Hhub_1474).
Pyruvate <=> Phosphoenolpyruvate. ATP + Pyruvate <=> ADP + Phosphoenolpyruvate (R00200, EC 2.7.1.40). Catalysed by pyruvate kinase: pykA (Hhub_1468).
Pyruvate <=> Acetyl-CoA. Pyruvate + CoA + NAD+ <=> Acetyl-CoA + CO2 + NADH + H+ (R00209, EC 1.2.1.104). Catalysed by pyruvate dehydrogenase E1 component subunit alpha: oxdhA1 (Hhub_1019), oxdhA2 (Hhub_3254); pyruvate dehydrogenase E1 component subunit beta: oxdhB (Hhub_1018); dihydrolipoyl dehydrogenase: lpdA; pyruvate dehydrogenase E2 component (dihydrolipoyllysine-residue acetyltransferase): dsa (Hhub_1017).
Pyruvate <=> Acetyl-CoA. 2 Reduced ferredoxin + Acetyl-CoA + CO2 + 2 H+ <=> 2 Oxidized ferredoxin + Pyruvate + CoA (R01196, EC 1.2.7.1, 1.2.7.11). Catalysed by pyruvate ferredoxin oxidoreductase alpha subunit: porA (Hhub_2752); pyruvate ferredoxin oxidoreductase beta subunit: porB (Hhub_2751); 2-oxoglutarate/2-oxoacid ferredoxin oxidoreductase subunit alpha: korA (Hhub_1528); 2-oxoglutarate/2-oxoacid ferredoxin oxidoreductase subunit beta: korB (Hhub_1529).
Sinapyl alcohol <=> Syringyl lignin (R03919, EC 1.11.1.21). Catalysed by catalase-peroxidase: katG (Hhub_3283).
L-Tyrosine <=> 3-(4-Hydroxyphenyl)pyruvate. L-Tyrosine + 2-Oxoglutarate <=> 3-(4-Hydroxyphenyl)pyruvate + L-Glutamate (R00734, EC 2.6.1.1, 2.6.1.9). Catalysed by aspartate aminotransferase: aspC3, aspC2, aspC6; histidinol-phosphate aminotransferase: hisC.
L-Tyrosine <=> Tyramine. L-Tyrosine <=> Tyramine + CO2 (R00736, EC 4.1.1.25). Catalysed by tyrosine decarboxylase / aspartate 1-decarboxylase: mfnA.
Coniferyl alcohol <=> Guaiacyl lignin (R02596, EC 1.11.1.21). Catalysed by catalase-peroxidase: katG.
4-Coumaryl alcohol <=> p-Hydroxyphenyl lignin (R04007, EC 1.11.1.21). Catalysed by catalase-peroxidase: katG.
2-Oxoglutarate <=> Succinyl-CoA. 2 Reduced ferredoxin + Succinyl-CoA + CO2 + 2 H+ <=> 2 Oxidized ferredoxin + 2-Oxoglutarate + CoA (R01197, EC 1.2.7.11, 1.2.7.3). Catalysed by 2-oxoglutarate/2-oxoacid ferredoxin oxidoreductase subunit alpha: korA; 2-oxoglutarate/2-oxoacid ferredoxin oxidoreductase subunit beta: korB.
2-Oxoglutarate <=> Succinyl-CoA. 2-Oxoglutarate + CoA + NAD+ <=> Succinyl-CoA + CO2 + NADH + H+ (R08549, EC 1.2.1.105). Catalysed by dihydrolipoyl dehydrogenase: lpdA.
L-Glutamate <=> L-Glutamyl 5-phosphate. ATP + L-Glutamate <=> ADP + L-Glutamyl 5-phosphate (R00239, EC 2.7.2.11). Catalysed by glutamate 5-kinase: proB (Hhub_2237).
Protoporphyrin <=> Magnesium protoporphyrin. ATP + Protoporphyrin + Magnesium cation + H2O <=> ADP + Orthophosphate + Magnesium protoporphyrin + 2 H+ (R03877, EC 6.6.1.1). Catalysed by magnesium chelatase subunit D: chlID (Hhub_2902).
Heme <=> Heme O. Heme + H2O + trans,trans-Farnesyl diphosphate <=> Heme O + Diphosphate (R07411, EC 2.5.1.141). Catalysed by heme o synthase: ctaB (Hhub_1644).
Heme O <=> Heme A. Heme O + H2O + 2 Acceptor <=> Heme A + 2 Reduced acceptor (R07412, EC 1.17.99.9). Catalysed by heme a synthase: ctaA1 (Hhub_2955).
3-Phospho-D-glycerate <=> 3-Phospho-D-glyceroyl phosphate. ATP + 3-Phospho-D-glycerate <=> ADP + 3-Phospho-D-glyceroyl phosphate (R01512, EC 2.7.2.3). Catalysed by phosphoglycerate kinase: pgk (Hhub_2527).
3-Phospho-D-glycerate <=> 3-Phosphonooxypyruvate. 3-Phospho-D-glycerate + NAD+ <=> 3-Phosphonooxypyruvate + NADH + H+ (R01513, EC 1.1.1.95). Catalysed by D-3-phosphoglycerate dehydrogenase / 2-oxoglutarate reductase: serA (Hhub_3657).
L-Serine <=> Pyruvate. L-Serine <=> Pyruvate + Ammonia (R00220, EC 4.3.1.19). Catalysed by threonine dehydratase: ilvA (Hhub_3391).
L-Serine <=> O-Phospho-L-serine. O-Phospho-L-serine + H2O <=> L-Serine + Orthophosphate (R00582, EC 3.1.3.3). Catalysed by phosphoserine phosphatase: serB (Hhub_3659).
2-(2'-Methylthio)ethylmalic acid <=> 3-(2'-Methylthio)ethylmalic acid (R08620, EC 4.2.1.170). Catalysed by 3-isopropylmalate/(R)-2-methylmalate dehydratase large subunit: leuC.
2-Oxo-5-methylthiopentanoic acid <=> Homomethionine. 2-Oxo-5-methylthiopentanoic acid + L-Amino acid <=> Homomethionine + 2-Oxo acid (R08622, EC 2.6.1.-). Catalysed by branched-chain amino acid aminotransferase: pabC, ilvE.
L-Homocysteine <=> L-Methionine. 5-Methyltetrahydropteroyltri-L-glutamate + L-Homocysteine <=> Tetrahydropteroyltri-L-glutamate + L-Methionine (R04405, EC 2.1.1.14). Catalysed by 5-methyltetrahydropteroyltriglutamate--homocysteine methyltransferase: metE3 (Hhub_1839), metE1 (Hhub_2785), metE2 (Hhub_2786), metE4 (Hhub_3096).
D-Glycerate <=> 2-Phospho-D-glycerate. D-Glycerate + ATP <=> 2-Phospho-D-glycerate + ADP (R08572, EC 2.7.1.165). Catalysed by glycerate 2-kinase: Hhub_2107.
2-Phospho-D-glycerate <=> Phosphoenolpyruvate. 2-Phospho-D-glycerate <=> Phosphoenolpyruvate + H2O (R00658, EC 4.2.1.11). Catalysed by enolase 1/2/3: eno (Hhub_2767).
2-Phospho-D-glycerate <=> 3-Phospho-D-glycerate (R01518, EC 5.4.2.12). Catalysed by 2,3-bisphosphoglycerate-independent phosphoglycerate mutase: gpmI (Hhub_3227).
Ammonia <=> Carbamoyl phosphate. ATP + Ammonia + HCO3- <=> ADP + Carbamoyl phosphate + H2O (R00150, EC 2.7.2.2). Catalysed by carbamate kinase: arcC (Hhub_1063).
Ammonia <=> L-Glutamine. L-Glutamine + H2O <=> L-Glutamate + Ammonia (R00256, EC 3.5.1.2, 6.3.5.5). Catalysed by carbamoyl-phosphate synthase large subunit: carB; carbamoyl-phosphate synthase small subunit: carA; phosphoribosylformylglycinamidine synthase subunit PurQ / glutaminase: purQ (Hhub_3270).
L-Proline <=> (S)-1-Pyrroline-5-carboxylate. L-Proline + NAD+ <=> (S)-1-Pyrroline-5-carboxylate + NADH + H+ (R01248, EC 1.5.1.2). Catalysed by pyrroline-5-carboxylate reductase: proC (Hhub_2236).
L-Proline <=> (S)-1-Pyrroline-5-carboxylate. L-Proline + NADP+ <=> (S)-1-Pyrroline-5-carboxylate + NADPH + H+ (R01251, EC 1.5.1.2). Catalysed by pyrroline-5-carboxylate reductase: proC.
L-Proline <=> (S)-1-Pyrroline-5-carboxylate. L-Proline + Quinone <=> (S)-1-Pyrroline-5-carboxylate + Hydroquinone (R01253, EC 1.5.5.2). Catalysed by proline dehydrogenase: fadM (Hhub_3407).
ATP + Glycerol <=> ADP + sn-Glycerol 3-phosphate (R00847, EC 2.7.1.30). Catalysed by glycerol kinase: glpK (Hhub_2985).
Links D-Glyceraldehyde and D-Glycerate. D-Glyceraldehyde + NAD+ + H2O <=> D-Glycerate + NADH + H+ (R01752, EC 1.2.1.3). Catalysed by aldehyde dehydrogenase (NAD+): Hhub_1857, Hhub_2424, Hhub_2980.
Phosphatidylserine <=> Phosphatidylethanolamine. Phosphatidylserine <=> Phosphatidylethanolamine + CO2 (R02055, EC 4.1.1.65). Catalysed by phosphatidylserine decarboxylase: psd (Hhub_3710).
ADP <=> ATP. ATP + NDP <=> ADP + Nucleoside triphosphate (R00331, EC 2.7.4.6). Catalysed by nucleoside-diphosphate kinase: ndk (Hhub_2782).
L-Glutamate 5-semialdehyde <=> L-Glutamyl 5-phosphate. L-Glutamate 5-semialdehyde + Orthophosphate + NADP+ <=> L-Glutamyl 5-phosphate + NADPH + H+ (R03313, EC 1.2.1.41). Catalysed by glutamate-5-semialdehyde dehydrogenase: proA (Hhub_2238).
sn-Glycerol 3-phosphate <=> Glycerone phosphate. sn-Glycerol 3-phosphate + FAD <=> Glycerone phosphate + FADH2 (R00848, EC 1.1.5.3). Catalysed by glycerol-3-phosphate dehydrogenase: glpA (Hhub_2984); glycerol-3-phosphate dehydrogenase subunit B: glpB (Hhub_2983); glycerol-3-phosphate dehydrogenase subunit C: glpC (Hhub_2982).
D-Fructose 1,6-bisphosphate <=> Glycerone phosphate + D-Glyceraldehyde 3-phosphate (R01068, EC 4.1.2.13). Catalysed by fructose-bisphosphate aldolase, class I: fba (Hhub_1974); fructose-bisphosphate aldolase / 2-amino-3,7-dideoxy-D-threo-hept-6-ulosonate synthase: Hhub_1454.
D-Glyceraldehyde 3-phosphate <=> Glycerone phosphate (R01015, EC 5.3.1.1). Catalysed by triosephosphate isomerase (TIM): tpiA (Hhub_2227).
D-Glyceraldehyde 3-phosphate <=> 3-Phospho-D-glyceroyl phosphate. D-Glyceraldehyde 3-phosphate + Orthophosphate + NAD+ <=> 3-Phospho-D-glyceroyl phosphate + NADH + H+ (R01061, EC 1.2.1.59). Catalysed by glyceraldehyde-3-phosphate dehydrogenase (NAD(P)+) (phosphorylating): gap (Hhub_1290).
D-Glyceraldehyde 3-phosphate <=> 3-Phospho-D-glyceroyl phosphate. D-Glyceraldehyde 3-phosphate + Orthophosphate + NADP+ <=> 3-Phospho-D-glyceroyl phosphate + NADPH + H+ (R01063, EC 1.2.1.59). Catalysed by glyceraldehyde-3-phosphate dehydrogenase (NAD(P)+) (phosphorylating): gap.
D-Ribose 5-phosphate <=> 5-Phospho-alpha-D-ribose 1-diphosphate. ATP + D-Ribose 5-phosphate <=> AMP + 5-Phospho-alpha-D-ribose 1-diphosphate (R01049, EC 2.7.6.1). Catalysed by ribose-phosphate pyrophosphokinase: prsA (Hhub_3486).
D-Ribose 5-phosphate <=> D-Ribulose 5-phosphate (R01056, EC 5.3.1.6). Catalysed by ribose 5-phosphate isomerase A: rpiA (Hhub_3676).
D-Fructose 6-phosphate <=> D-Fructose 1,6-bisphosphate. D-Fructose 1,6-bisphosphate + H2O <=> D-Fructose 6-phosphate + Orthophosphate (R00762, EC 3.1.3.11). Catalysed by fructose-1,6-bisphosphatase I: fbp (Hhub_1973).
L-Aspartate 4-semialdehyde + 6-Deoxy-5-ketofructose 1-phosphate <=> 2-Amino-3,7-dideoxy-D-threo-hept-6-ulosonic acid. L-Aspartate 4-semialdehyde + 6-Deoxy-5-ketofructose 1-phosphate <=> 2-Amino-3,7-dideoxy-D-threo-hept-6-ulosonic acid + Hydroxypyruvaldehyde phosphate (R08568, EC 2.2.1.10). Catalysed by fructose-bisphosphate aldolase / 2-amino-3,7-dideoxy-D-threo-hept-6-ulosonate synthase: Hhub_1454.
2-Amino-3,7-dideoxy-D-threo-hept-6-ulosonic acid <=> 3-Dehydroquinate. 2-Amino-3,7-dideoxy-D-threo-hept-6-ulosonic acid + H2O + NAD+ <=> 3-Dehydroquinate + Ammonia + NADH + H+ (R08569, EC 1.4.1.24). Catalysed by 3-dehydroquinate synthase II: aroB (Hhub_1456).
2-Oxoadipate <=> Glutaryl-CoA. 2-Oxoadipate + CoA + NAD+ <=> Glutaryl-CoA + CO2 + NADH + H+ (R01933, EC 1.2.1.-). Catalysed by dihydrolipoyl dehydrogenase: lpdA.
Glutaryl-CoA <=> Crotonoyl-CoA. Glutaryl-CoA + Electron-transferring flavoprotein <=> Crotonoyl-CoA + Reduced electron-transferring flavoprotein + CO2 (R02488, EC 1.3.8.6). Catalysed by glutaryl-CoA dehydrogenase: acd6 (Hhub_2450).
Indole <=> L-Tryptophan. L-Serine + Indole <=> L-Tryptophan + H2O (R00674, EC 4.2.1.20). Catalysed by tryptophan synthase alpha chain: trpA; tryptophan synthase beta chain: trpB.
L-Arginine <=> Urea + L-Ornithine. L-Arginine + H2O <=> L-Ornithine + Urea (R00551, EC 3.5.3.1). Catalysed by arginase: rocF (Hhub_2020).
L-Arginine <=> Agmatine. L-Arginine <=> Agmatine + CO2 (R00566, EC 4.1.1.19). Catalysed by arginine decarboxylase: pdaD (Hhub_3305).
Agmatine <=> Putrescine. Agmatine + H2O <=> Putrescine + Urea (R01157, EC 3.5.3.11). Catalysed by agmatinase: speB (Hhub_3090).
Propanoyl-CoA <=> (S)-Methylmalonyl-CoA. ATP + Propanoyl-CoA + HCO3- <=> ADP + Orthophosphate + (S)-Methylmalonyl-CoA (R01859, EC 6.4.1.3). Catalysed by acetyl-CoA/propionyl-CoA/long-chain acyl-CoA carboxylase, biotin carboxylase, biotin carboxyl carrier protein: pccA; acetyl-CoA/propionyl-CoA carboxylase carboxyl transferase subunit: pccB1; acetyl-CoA/propionyl-CoA carboxylase, PccX subunit: Hhub_2880.
Prephenate <=> 3-(4-Hydroxyphenyl)pyruvate. Prephenate + NAD+ <=> 3-(4-Hydroxyphenyl)pyruvate + CO2 + NADH + H+ (R01728, EC 1.3.1.12). Catalysed by prephenate dehydrogenase: tyrA (Hhub_2547).
Isocitrate <=> Oxalosuccinate. Isocitrate + NADP+ <=> Oxalosuccinate + NADPH + H+ (R01899, EC 1.1.1.42). Catalysed by isocitrate dehydrogenase: icd (Hhub_3217).
Oxalosuccinate <=> 2-Oxoglutarate. Oxalosuccinate <=> 2-Oxoglutarate + CO2 (R00268, EC 1.1.1.42). Catalysed by isocitrate dehydrogenase: icd.
(S)-Malate <=> Fumarate. (S)-Malate <=> Fumarate + H2O (R01082, EC 4.2.1.2). Catalysed by fumarate hydratase, class II: fumC (Hhub_2346).
D-Glucose 1-phosphate <=> alpha-D-Glucose 6-phosphate (R00959, EC 5.4.2.2). Catalysed by phosphomannomutase / phosphoglucomutase: pmm1.
alpha-D-Glucose 6-phosphate <=> beta-D-Glucose 6-phosphate (R02739, EC 5.3.1.9). Catalysed by glucose-6-phosphate isomerase: pgi (Hhub_3297).
6-Phospho-D-gluconate <=> D-Ribulose 5-phosphate. 6-Phospho-D-gluconate + NADP+ <=> D-Ribulose 5-phosphate + CO2 + NADPH + H+ (R01528, EC 1.1.1.44). Catalysed by 6-phosphogluconate dehydrogenase: gndA (Hhub_1082).
6-Phospho-D-gluconate <=> D-Ribulose 5-phosphate. 6-Phospho-D-gluconate + NAD+ <=> D-Ribulose 5-phosphate + CO2 + NADH + H+ (R10221, EC 1.1.1.343). Catalysed by 6-phosphogluconate dehydrogenase: gndA.
beta-D-Glucose 6-phosphate <=> D-Glucono-1,5-lactone 6-phosphate. beta-D-Glucose 6-phosphate + NAD+ <=> D-Glucono-1,5-lactone 6-phosphate + NADH + H+ (R10907, EC 1.1.1.388). Catalysed by NAD+ dependent glucose-6-phosphate dehydrogenase: Hhub_1317.
alpha-D-Glucose 6-phosphate <=> beta-D-Fructose 6-phosphate (R02740, EC 5.3.1.9). Catalysed by glucose-6-phosphate isomerase: pgi.
alpha-D-Glucose 6-phosphate <=> D-Fructose 6-phosphate (R13199, EC 5.3.1.9). Catalysed by glucose-6-phosphate isomerase: pgi.
D-Glucose 1-phosphate <=> D-Glucose 6-phosphate (R08639, EC 5.4.2.2). Catalysed by phosphomannomutase / phosphoglucomutase: pmm1.
D-Glucose 6-phosphate <=> D-Glucose. ATP + D-Glucose <=> ADP + D-Glucose 6-phosphate (R00299, EC 2.7.1.2). Catalysed by glucokinase: glcK (Hhub_1286).
D-Glucose <=> D-Glucono-1,5-lactone. D-Glucose + Quinone <=> D-Glucono-1,5-lactone + Hydroquinone (R00305, EC 1.1.5.9). Catalysed by glucose dehydrogenase: Hhub_2241.
D-Glucose 6-phosphate <=> D-Fructose 6-phosphate (R00771, EC 5.3.1.9). Catalysed by glucose-6-phosphate isomerase: pgi.
1D-myo-Inositol 3-phosphate <=> myo-Inositol. 1D-myo-Inositol 3-phosphate + H2O <=> myo-Inositol + Orthophosphate (R01187, EC 3.1.3.25). Catalysed by myo-inositol-1(or 4)-monophosphatase: suhB (Hhub_2673).
L-Homoserine <=> O-Succinyl-L-homoserine. Succinyl-CoA + L-Homoserine <=> CoA + O-Succinyl-L-homoserine (R01777, EC 2.3.1.46). Catalysed by homoserine O-acetyltransferase/O-succinyltransferase: metX (Hhub_3662).
Succinate <=> Succinyl-CoA. ATP + Succinate + CoA <=> ADP + Orthophosphate + Succinyl-CoA (R00405, EC 6.2.1.5). Catalysed by succinyl-CoA synthetase alpha subunit: sucD (Hhub_2885); succinyl-CoA synthetase beta subunit: sucC (Hhub_2884).
Succinate <=> Fumarate. Quinone + Succinate <=> Hydroquinone + Fumarate (R02164, EC 1.3.5.1). Catalysed by succinate dehydrogenase flavoprotein subunit: sdhA (Hhub_2484); succinate dehydrogenase iron-sulfur subunit: sdhB (Hhub_2483); succinate dehydrogenase cytochrome b subunit: sdhC (Hhub_2481); succinate dehydrogenase membrane anchor subunit: sdhD (Hhub_2482).
L-Threonine <=> Glycine. L-Threonine <=> Glycine + Acetaldehyde (R00751, EC 4.1.2.48). Catalysed by threonine aldolase: ltaE (Hhub_3633).
L-Threonine <=> 2-Oxobutanoate. L-Threonine <=> 2-Oxobutanoate + Ammonia (R00996, EC 4.3.1.19). Catalysed by threonine dehydratase: ilvA.
AMP <=> ADP. ATP + AMP <=> 2 ADP (R00127, EC 2.7.4.3). Catalysed by adenylate kinase: adk1 (Hhub_3137); adenylate kinase: adk2 (Hhub_2230).
IMP <=> 1-(5'-Phosphoribosyl)-5-formamido-4-imidazolecarboxamide. IMP + H2O <=> 1-(5'-Phosphoribosyl)-5-formamido-4-imidazolecarboxamide (R01127, EC 3.5.4.10). Catalysed by IMP cyclohydrolase: purO (Hhub_3740).
IMP <=> Xanthosine 5'-phosphate. IMP + NAD+ + H2O <=> Xanthosine 5'-phosphate + NADH + H+ (R01130, EC 1.1.1.205). Catalysed by IMP dehydrogenase: guaB (Hhub_2179).
Xanthosine 5'-phosphate <=> Xanthosine. Xanthosine 5'-phosphate + H2O <=> Xanthosine + Orthophosphate (R02719, EC 3.1.3.5). Catalysed by 5'/3'-nucleotidase: surE1 (Hhub_2552), surE2 (Hhub_2639).
L-Asparagine <=> L-Aspartate. L-Asparagine + H2O <=> L-Aspartate + Ammonia (R00485, EC 3.5.1.1). Catalysed by L-asparaginase / beta-aspartyl-peptidase: ansA (Hhub_3216).
L-Asparagine <=> L-Aspartate. ATP + L-Aspartate + L-Glutamine + H2O <=> AMP + Diphosphate + L-Asparagine + L-Glutamate (R00578, EC 6.3.5.4). Catalysed by asparagine synthase (glutamine-hydrolysing): asnB (Hhub_2047).
N-Acetylornithine <=> L-Ornithine. N-Acetylornithine + H2O <=> Acetate + L-Ornithine (R00669, EC 3.5.1.16). Catalysed by acetylornithine deacetylase: Hhub_1033, Hhub_1134.
Ethanol <=> Acetaldehyde. Ethanol + NAD+ <=> Acetaldehyde + NADH + H+ (R00754, EC 1.1.1.1). Catalysed by alcohol dehydrogenase, propanol-preferring: adh (Hhub_2413).
5-Phosphoribosylamine <=> 5-Phospho-alpha-D-ribose 1-diphosphate. 5-Phosphoribosylamine + Diphosphate + L-Glutamate <=> L-Glutamine + 5-Phospho-alpha-D-ribose 1-diphosphate + H2O (R01072, EC 2.4.2.14). Catalysed by amidophosphoribosyltransferase: purF (Hhub_2801).
L-Leucine <=> 4-Methyl-2-oxopentanoate. L-Leucine + 2-Oxoglutarate <=> 4-Methyl-2-oxopentanoate + L-Glutamate (R01090, EC 2.6.1.42). Catalysed by branched-chain amino acid aminotransferase: pabC, ilvE.
beta-D-Glucose <=> beta-D-Glucose 6-phosphate. ATP + beta-D-Glucose <=> ADP + beta-D-Glucose 6-phosphate (R01600, EC 2.7.1.2). Catalysed by glucokinase: glcK.
alpha-D-Glucose <=> alpha-D-Glucose 6-phosphate. ATP + alpha-D-Glucose <=> ADP + alpha-D-Glucose 6-phosphate (R01786, EC 2.7.1.2). Catalysed by glucokinase: glcK.
Prunasin <=> Mandelonitrile. Prunasin + H2O <=> Mandelonitrile + D-Glucose (R02558, EC 3.2.1.21). Catalysed by beta-glucosidase: Hhub_1804, Hhub_2373.
Prunasin <=> Amygdalin. Prunasin + D-Glucose <=> Amygdalin + H2O (R02985, EC 3.2.1.21). Catalysed by beta-glucosidase: Hhub_1804, Hhub_2373.
(S)-3-Hydroxybutanoyl-CoA <=> Crotonoyl-CoA. (S)-3-Hydroxybutanoyl-CoA <=> Crotonoyl-CoA + H2O (R03026, EC 4.2.1.150). Catalysed by short-chain-enoyl-CoA hydratase: fadA2 (Hhub_1601).
5-Phosphoribosylamine <=> 5'-Phosphoribosylglycinamide. ATP + 5-Phosphoribosylamine + Glycine <=> ADP + Orthophosphate + 5'-Phosphoribosylglycinamide (R04144, EC 6.3.4.13). Catalysed by phosphoribosylamine---glycine ligase: Hhub_1722, purD (Hhub_2487).
5'-Phosphoribosylglycinamide <=> 5'-Phosphoribosyl-N-formylglycinamide. 10-Formyltetrahydrofolate + 5'-Phosphoribosylglycinamide <=> Tetrahydrofolate + 5'-Phosphoribosyl-N-formylglycinamide (R04325, EC 2.1.2.2). Catalysed by phosphoribosylglycinamide/phosphoribosylaminoimidazolecarboxamide formyltransferase: purNH (Hhub_1583).
5'-Phosphoribosyl-N-formylglycinamide <=> 2-(Formamido)-N1-(5'-phosphoribosyl)acetamidine. ATP + 5'-Phosphoribosyl-N-formylglycinamide + L-Glutamine + H2O <=> ADP + Orthophosphate + 2-(Formamido)-N1-(5'-phosphoribosyl)acetamidine + L-Glutamate (R04463, EC 6.3.5.3). Catalysed by phosphoribosylformylglycinamidine synthase subunit PurS: purS (Hhub_3271); phosphoribosylformylglycinamidine synthase subunit PurQ / glutaminase: purQ; phosphoribosylformylglycinamidine synthase subunit PurL: purL (Hhub_2049).
2-(Formamido)-N1-(5'-phosphoribosyl)acetamidine <=> Aminoimidazole ribotide. ATP + 2-(Formamido)-N1-(5'-phosphoribosyl)acetamidine <=> ADP + Orthophosphate + Aminoimidazole ribotide (R04208, EC 6.3.3.1). Catalysed by phosphoribosylformylglycinamidine cyclo-ligase: purM (Hhub_2034).
Aminoimidazole ribotide <=> 5-Carboxyamino-1-(5-phospho-D-ribosyl)imidazole. ATP + Aminoimidazole ribotide + HCO3- <=> ADP + Orthophosphate + 5-Carboxyamino-1-(5-phospho-D-ribosyl)imidazole (R07404, EC 6.3.4.18). Catalysed by 5-(carboxyamino)imidazole ribonucleotide synthase: purK (Hhub_1671).
5-Carboxyamino-1-(5-phospho-D-ribosyl)imidazole <=> 1-(5-Phospho-D-ribosyl)-5-amino-4-imidazolecarboxylate (R07405, EC 5.4.99.18). Catalysed by 5-(carboxyamino)imidazole ribonucleotide mutase: purE (Hhub_1670).
1-(5-Phospho-D-ribosyl)-5-amino-4-imidazolecarboxylate <=> 1-(5'-Phosphoribosyl)-5-amino-4-(N-succinocarboxamide)-imidazole. ATP + 1-(5-Phospho-D-ribosyl)-5-amino-4-imidazolecarboxylate + L-Aspartate <=> ADP + Orthophosphate + 1-(5'-Phosphoribosyl)-5-amino-4-(N-succinocarboxamide)-imidazole (R04591, EC 6.3.2.6). Catalysed by phosphoribosylaminoimidazole-succinocarboxamide synthase: purC (Hhub_3266).
1-(5'-Phosphoribosyl)-5-amino-4-(N-succinocarboxamide)-imidazole <=> 1-(5'-Phosphoribosyl)-5-amino-4-imidazolecarboxamide. 1-(5'-Phosphoribosyl)-5-amino-4-(N-succinocarboxamide)-imidazole <=> Fumarate + 1-(5'-Phosphoribosyl)-5-amino-4-imidazolecarboxamide (R04559, EC 4.3.2.2). Catalysed by adenylosuccinate lyase: purB (Hhub_1584).
1-(5'-Phosphoribosyl)-5-amino-4-imidazolecarboxamide <=> 1-(5'-Phosphoribosyl)-5-formamido-4-imidazolecarboxamide. 10-Formyltetrahydrofolate + 1-(5'-Phosphoribosyl)-5-amino-4-imidazolecarboxamide <=> Tetrahydrofolate + 1-(5'-Phosphoribosyl)-5-formamido-4-imidazolecarboxamide (R04560, EC 2.1.2.3). Catalysed by phosphoribosylglycinamide/phosphoribosylaminoimidazolecarboxamide formyltransferase: purNH.
Very-long-chain acyl-CoA <=> Very-long-chain alpha-carboxyacyl-CoA. ATP + Very-long-chain acyl-CoA + HCO3- <=> ADP + Orthophosphate + Very-long-chain alpha-carboxyacyl-CoA (R13256, EC 6.4.1.-). Catalysed by acetyl-CoA/propionyl-CoA/long-chain acyl-CoA carboxylase, biotin carboxylase, biotin carboxyl carrier protein: pccA.
D-Fructose <=> D-Fructose 6-phosphate. ATP + D-Fructose <=> ADP + D-Fructose 6-phosphate (R00760, EC 2.7.1.4). Catalysed by fructokinase: suk2 (Hhub_1354).
Prephytoene diphosphate <=> all-trans-Phytoene + Diphosphate (R07270, EC 2.5.1.32). Catalysed by 15-cis-phytoene synthase: crtB.
Enzyme N6-(dihydrolipoyl)lysine + NAD+ <=> Enzyme N6-(lipoyl)lysine + NADH + H+ (R07618, EC 1.8.1.4). Catalysed by dihydrolipoyl dehydrogenase: lpdA.

Other genes on the map
Hhub_1270: rhodanese domain protein [K02439; EC 2.8.1.1]
argB (Hhub_3650): acetylglutamate kinase [K05828; EC 2.7.2.17, 2.7.2.19]
argC (Hhub_3649): N-acetyl-gamma-glutamyl-phosphate reductase [K05829; EC 1.2.1.103, 1.2.1.106]
argD (Hhub_3651): acetylornithine aminotransferase [K05830; EC 2.6.1.118, 2.6.1.124]

Modules complete in this genome
Valine/isoleucine biosynthesis, pyruvate => valine / 2-oxobutanoate => isoleucine (M00019)
Tryptophan biosynthesis, chorismate => tryptophan (M00023)
C10-C20 isoprenoid biosynthesis, bacteria (M00364)
C10-C20 isoprenoid biosynthesis, archaea (M00365)
Histidine biosynthesis, PRPP => histidine (M00026)
Glyoxylate cycle (M00012)
Threonine biosynthesis, aspartate => homoserine => threonine (M00018)
Leucine biosynthesis, 2-oxoisovalerate => 2-oxoisocaproate (M00432)
C5 isoprenoid biosynthesis, mevalonate pathway, archaea (M00849)
Heme biosynthesis, archaea, siroheme => heme (M00847)
Bacterioruberin biosynthesis, archaea, lycopene => bacterioruberin (M01041)

Related pathways
Glycolysis / Gluconeogenesis; Citrate cycle (TCA cycle); Pentose phosphate pathway; Ascorbate and aldarate metabolism; Steroid biosynthesis; Ubiquinone and other terpenoid-quinone biosynthesis; Arginine biosynthesis; Purine metabolism; Alanine, aspartate and glutamate metabolism; Glycine, serine and threonine metabolism; Monobactam biosynthesis; Cysteine and methionine metabolism; Valine, leucine and isoleucine degradation; Valine, leucine and isoleucine biosynthesis; Lysine biosynthesis; Carbapenem biosynthesis; Histidine metabolism; Tryptophan metabolism; Phenylalanine, tyrosine and tryptophan biosynthesis; Novobiocin biosynthesis; Cyanoamino acid metabolism; Starch and sucrose metabolism; Streptomycin biosynthesis; Glycerophospholipid metabolism; alpha-Linolenic acid metabolism; Glyoxylate and dicarboxylate metabolism; Butanoate metabolism; Riboflavin metabolism; Pantothenate and CoA biosynthesis; Porphyrin metabolism; Terpenoid backbone biosynthesis; Carotenoid biosynthesis; Sesquiterpenoid and triterpenoid biosynthesis; Biosynthesis of various plant secondary metabolites
